AGORA2 Streptococcus agalactiae FSL S3 034: Vitamin A metabolism
Organism: Streptococcus agalactiae FSL S3 034
4 reactions and 6 genes.

- NAD+ + All-trans-Retinol <-> H+ + NADH + All-trans-Retinal in the cytosol. Retinol Dehydrogenase (All-Trans) (EC 1.1.1.1, 1.1.1.105), encoded by SAG0019_RS0105025 or SAG0019_RS0105030 or WP_001200715.1.
- All-trans-Retinol <-> 11-cis-retinol in the cytosol. Retinol Isomerase (11-Cis) (EC 5.2.1.7), encoded by tpiA [WP_000087883.1].
- Palmitoyl-CoA (n-C16:0CoA) + 11-cis-retinol <-> 11-Cis-Retinyl-Palmitate + CoA in the cytosol. Long-Chain-Alcohol O-Fatty-Acyltransferase (EC 2.3.1.75, 2.3.1.76, 2.3.1.135), encoded by SAG0019_RS0109180 or WP_042749495.1.
- Acyl coenzyme A + All-trans-Retinol <-> Retinyl Ester + CoA + H+ in the cytosol. Acyl-CoA:retinol O-acyltransferase, encoded by WP_042749495.1 or SAG0019_RS0109180.

Genes: SAG0019_RS0109180, WP_042749495.1, SAG0019_RS0105025, SAG0019_RS0105030, WP_001200715.1, tpiA